Streptomycin biosynthesis in Hoylesella buccalis ATCC 35310
Subsystem of 679190.3 (emmamglass/bacterialvaginosis_interactions), a genome-scale metabolic model of Hoylesella buccalis ATCC 35310. It holds 6 reactions and 12 genes.
The model file names no subsystems; reactions are grouped by the subsystem or pathway that their identifiers have in BiGG, VMH, KEGG or MetaCyc, so a group may be only a fragment of its pathway.
The model names genes by KEGG entries, such as pdi:BDI_1154. These are probably homologs, not this organism's own genes.

1. myo-Inositol:NAD+ 2-oxidoreductase (rxn00879_c), EC 1.1.1.18
   L-Inositol + NAD <-> 2-Inosose + NADH + H+  (cytosol)
   Genes: pdi:BDI_1154 or add:HUW48_04435

2. Hexokinase (rxn34232_c), EC 2.7.1.1, 2.7.1.2
   ATP + D-Glucose <-> D-glucose-6-phosphate + ADP + H+  (cytosol)
   Genes: bcel:BcellWH2_01739 or pro:HMPREF0669_01079 or myl:C3E77_01360 or pbj:VN24_04370 or pru:PRU_0241

3. Dttp:Alpha-D-Glucose-1-Phosphate Thymidylyltransferase (rxn33715_c), EC 2.7.7.24
   Glucose-1-phosphate + TTP <-> PPi + dTDPglucose  (cytosol)
   Genes: xyl:ET495_09035 or pru:PRU_0229

4. Dtdp-Glucose 4,6-Dehydratase (rxn33182_c), EC 4.2.1.46
   dTDPglucose -> H2O + dTDP-4-oxo-6-deoxy-D-glucose  (cytosol)
   Genes: peo:AS203_04620

5. dTDP-4-dehydro-6-deoxy-D-glucose 3,5-epimerase (rxn02000_c), EC 5.1.3.13
   dTDP-4-oxo-6-deoxy-D-glucose <-> dTDP-4-oxo-L-rhamnose  (cytosol)
   Genes: poc:NCTC13071_01394

6. Dtdp-4-Dehydrorhamnose Reductase (rxn32259_c), EC 1.1.1.133
   NADPH + H+ + dTDP-4-oxo-L-rhamnose <-> dTDP-rhamnose + NADP  (cytosol)
   Genes: peo:AS203_03725